Glycine, serine and threonine metabolism in Lacticaseibacillus rhamnosus
Subsystem of Lactobacillus rhamnosus strain AMC010 (Tjmoutinho/Lactobacillus), a genome-scale metabolic model of Lacticaseibacillus rhamnosus. It holds 21 reactions and 31 genes.
The model file names no subsystems; reactions are grouped by the subsystem or pathway that their identifiers have in BiGG, VMH, KEGG or MetaCyc, so a group may be only a fragment of its pathway.

1. ATP:L-aspartate 4-phosphotransferase (rxn00337_c), EC 2.7.2.4
   ATP + L-Aspartate <=> ADP + 4-Phospho-L-aspartate  (cytosol)
   Genes: 47715_._246_._peg_._1921 or 47715_._246_._peg_._1922 or 47715_._246_._peg_._2961

2. L-Aspartate-4-semialdehyde:NADP+ oxidoreductase (phosphorylating) (rxn01643_c), EC 1.2.1.11
   NADPH + H+ + 4-Phospho-L-aspartate => NADP + Phosphate + L-Aspartate4-semialdehyde  (cytosol)
   Genes: 47715_._246_._peg_._2963 or 47715_._246_._peg_._2963

3. L-Homoserine:NAD+ oxidoreductase (rxn01301_c), EC 1.1.1.3
   NAD + L-Homoserine <=> NADH + H+ + L-Aspartate4-semialdehyde  (cytosol)
   Genes: 47715_._246_._peg_._1920 or 47715_._246_._peg_._1920

4. L-Homoserine:NADP+ oxidoreductase (rxn01302_c), EC 1.1.1.3
   NADP + L-Homoserine <=> NADPH + H+ + L-Aspartate4-semialdehyde  (cytosol)
   Genes: 47715_._246_._peg_._1920 or 47715_._246_._peg_._1920

5. ATP:(R)-glycerate 3-phosphotransferase (rxn01102_c), EC 2.7.1.31
   ATP + Glycerate <=> ADP + H+ + 3-Phosphoglycerate  (cytosol)
   Genes: 47715_._246_._peg_._2991

6. 3-Phospho-D-glycerate:NAD+ 2-oxidoreductase (rxn01101_c), EC 1.1.1.95
   NAD + 3-Phosphoglycerate <=> NADH + H+ + 3-Phosphonooxypyruvate  (cytosol)
   Genes: 47715_._246_._peg_._236 or 47715_._246_._peg_._2569 or 47715_._246_._peg_._2705

7. D-Glycerate:NADP+ 2-oxidoreductase (rxn01013_c), EC 1.1.1.79, 1.1.1.81
   NADP + Glycerate <=> NADPH + H+ + Hydroxypyruvate  (cytosol)
   Genes: 47715_._246_._peg_._1857 or 47715_._246_._peg_._1857

8. D-Glycerate:NAD+ 2-oxidoreductase (rxn01011_c), EC 1.1.1.26, 1.1.1.29, 1.1.1.81
   NAD + Glycerate <=> NADH + H+ + Hydroxypyruvate  (cytosol)
   Genes: 47715_._246_._peg_._1857 or 47715_._246_._peg_._1857 or 47715_._246_._peg_._1857

9. ATP:L-homoserine O-phosphotransferase (rxn01300_c), EC 2.7.1.39
   ATP + L-Homoserine <=> ADP + H+ + O-Phospho-L-homoserine  (cytosol)
   Genes: 47715_._246_._peg_._1916 or 47715_._246_._peg_._1918

10. O-phospho-L-homoserine phosphate-lyase (adding water;L-threonine-forming) (rxn01069_c), EC 4.2.3.1, 4.2.99.2
   H2O + O-Phospho-L-homoserine => Phosphate + L-Threonine  (cytosol)
   Genes: 47715_._246_._peg_._1919

11. rxn12191 (rxn12191_c), EC 1.1.1.-, 1.1.1.1
   NADP + Choline <=> NADPH + H+ + Betaine aldehyde  (cytosol)
   Genes: 47715_._246_._peg_._1122 or 47715_._246_._peg_._3138 or 47715_._246_._peg_._3519

12. choline dehydrogenase (rxn10770_c), EC 1.1.1.1
   NAD + Choline <=> NADH + H+ + Betaine aldehyde  (cytosol)
   Genes: 47715_._246_._peg_._1122 or 47715_._246_._peg_._3138 or 47715_._246_._peg_._3519

13. L-cystathionine cysteine-lyase (deaminating; 2-oxobutanoate-forming) (rxn00742_c), EC 4.4.1.1
   H2O + Cystathionine => NH3 + L-Cysteine + 2-Oxobutyrate  (cytosol)
   Genes: 47715_._246_._peg_._3260 or 47715_._246_._peg_._3261 or 47715_._246_._peg_._3521

14. L-serine hydro-lyase (adding hydrogen sulfide, L-cysteine-forming) (rxn05909_c), EC 4.2.1.22
   L-Serine + H+ + H2S <=> H2O + L-Cysteine  (cytosol)
   Genes: 47715_._246_._peg_._3520

15. S-Adenosyl-L-methionine:glycine N-methyltransferase (rxn00270_c), EC 2.1.1.156, 2.1.1.162, 2.1.1.20
   S-Adenosyl-homocysteine + H+ + Sarcosine => S-Adenosyl-L-methionine + Glycine  (cytosol)

16. 5,10-Methylenetetrahydrofolate:glycine hydroxymethyltransferase (rxn00692_c), EC 2.1.2.1
   H2O + Glycine + 5-10-Methylenetetrahydrofolate <=> L-Serine + Tetrahydrofolate  (cytosol)
   Genes: 47715_._246_._peg_._405 or 47715_._246_._peg_._406

17. L-serine ammonia-lyase (rxn00165_c), EC 4.2.1.13, 4.3.1.17, 4.3.1.19
   L-Serine => NH3 + Pyruvate  (cytosol)
   Genes: 47715_._246_._peg_._454 and 47715_._246_._peg_._455

18. L-serine hydro-lyase [adding 1-C-(indol-3-yl)glycerol 3-phosphate; L-tryptophan and glyceraldehyde-3-phosphate-forming] (rxn01964_c), EC 4.2.1.20
   L-Serine + Indoleglycerol phosphate => H2O + L-Tryptophan + Glyceraldehyde3-phosphate  (cytosol)
   Genes: 47715_._246_._peg_._2939 and 47715_._246_._peg_._2940

19. S-aminomethyldihydrolipoylprotein:(6S)-tetrahydrofolate aminomethyltransferase (ammonia-forming) (rxn06600_c), EC 2.1.2.10
   Tetrahydrofolate + S-Aminomethyldihydrolipoylprotein => NH3 + 5-10-Methylenetetrahydrofolate + Dihydrolipolprotein  (cytosol)
   Genes: 47715_._246_._peg_._426 or 47715_._246_._peg_._212

20. dihydrolipoylprotein:NAD+ oxidoreductase (rxn06493_c), EC 1.8.1.4
   NAD + Dihydrolipolprotein <=> NADH + H+ + Lipoylprotein  (cytosol)
   Genes: 47715_._246_._peg_._426 or 47715_._246_._peg_._426

21. L-Arginine:glycine amidinotransferase (rxn00404_c), EC 2.1.4.1
   Glycine + L-Arginine <=> Ornithine + Glycocyamine  (cytosol)
   Genes: 47715_._246_._peg_._2414 or 47715_._246_._peg_._2415 or 47715_._246_._peg_._2416